# Protein processing in endoplasmic reticulum - Sphingobium sp. WTD-1
KEGG pathway spwt04141
Organism: Sphingobium sp. WTD-1 (Prokaryotes > Bacteria > Alphaproteobacteria > Sphingobium)
Derived from the reference map by orthology, which does not show that the pathway is active here.
Only part of this genome's gene assignments is listed here.
Class: Genetic Information Processing > Folding, sorting and degradation

## Genes
- htpG (N6H05_02460): (GenBank) molecular chaperone HtpG [K04079]
- N6H05_03485: CDC48 family AAA ATPase [K13525]
